AGORA2 Escherichia coli O104 H4 str 11 4632 C5: Tyrosine metabolism
Organism: Escherichia coli O104 H4 str 11 4632 C5
9 reactions and 22 genes.

- 3,4-Dihydroxymandelaldehyde + proton + Nicotinamide adenine dinucleotide - reduced ⇌ 3,4-Dihydroxyphenylethyleneglycol + Nicotinamide adenine dinucleotide in the cytosol. 3, 4-Dihydroxyphenylethyleneglycol:NAD+ Oxidoreductase (EC 1.1.1.1), encoded by EUOG_RS15525 or EUOG_RS09050 or EUOG_RS10310 or WP_000737352.1 or EUOG_RS21755 or WP_000061766.1 or WP_001386983.1 or EUOG_RS17875 or EUOG_RS28400 or EUOG_RS19995. Rhea 31150; KEGG R04880; MetaNetX MNXR94833.
- L-Arogenate + Nicotinamide adenine dinucleotide ⇌ Carbon dioxide + Nicotinamide adenine dinucleotide - reduced + L-tyrosine in the cytosol. Arogenate dehydrogenase (NAD+) (EC 1.3.1.43), encoded by 1068621.3.4785_10_23.peg. MetaNetX MNXR7251.
- S-Adenosyl-L-methionine + Nicotinamide adenine dinucleotide phosphate - reduced + L-tyrosine ⇌ 5-Deoxyadenosine + proton + Iminoglycine + L-methionine + Nicotinamide adenine dinucleotide phosphate + p-Cresol in the cytosol. 2-iminoacetate synthase, encoded by 1068621.3.1206.peg.
- 2-Oxoglutarate + L-tyrosine ⇌ 3-(4-hydroxyphenyl)pyruvate + L-glutamate in the cytosol. Tyrosine Transaminase (EC 2.6.1.1, 2.6.1.5, 2.6.1.57, 2.6.1.9), encoded by 1068621.3.1276_16.peg or 1068621.3.1638_21.peg or 1068621.3.2692_21.peg or 1068621.3.3399_21.peg or 1068621.3.4203_20.peg. KEGG R00734; MetaNetX MNXR105000.
- 2 3-(4-hydroxyphenyl)pyruvate + O2 → 2 4-hydroxyphenylacetate + 2 Carbon dioxide in the cytosol. 4-Hydroxyphenylpyruvate:oxygen oxidoreductase (decarboxylating), encoded by WP_000815352.1.
- Maleylpyruvate ⇌ 3-Fumarylpyruvate in the cytosol. 3-Maleylpyruvate cis-trans-isomerase, encoded by WP_000861334.1 or WP_000969376.1.
- Nicotinamide adenine dinucleotide + Prephenate → 3-(4-hydroxyphenyl)pyruvate + Carbon dioxide + Nicotinamide adenine dinucleotide - reduced in the cytosol. prephenate dehydrogenase (EC 1.3.1.12), encoded by 1068621.3.4785_10_23.peg. MetaNetX MNXR4402.
- Nicotinamide adenine dinucleotide phosphate + Prephenate → 3-(4-hydroxyphenyl)pyruvate + Carbon dioxide + Nicotinamide adenine dinucleotide phosphate - reduced in the cytosol. PrephenateNADP+ oxidoreductase(decarboxylating) (EC 1.3.1.13), encoded by EUOG_RS02570. MetaNetX MNXR4403.
- Water + O2 + Tyramine → (4-hydroxyphenyl)acetaldehyde + Hydrogen peroxide + Ammonium in the cytosol. Tyramine:Oxygen Oxidoreductase (Deaminating) (Flavin-Containing) (Cytosol) (EC 1.4.3.21, 1.4.3.4, 1.4.9.2, 1.4.99.4), encoded by EUOG_RS09465. KEGG R02382; MetaNetX MNXR104996.

Genes: 1068621.3.1206.peg, EUOG_RS15525, EUOG_RS09050, EUOG_RS10310, WP_000737352.1, EUOG_RS21755, WP_000061766.1, WP_001386983.1, EUOG_RS17875, EUOG_RS28400, EUOG_RS19995, WP_000815352.1, 1068621.3.4785_10_23.peg, WP_000861334.1, WP_000969376.1, EUOG_RS02570, EUOG_RS09465, 1068621.3.1276_16.peg, 1068621.3.1638_21.peg, 1068621.3.2692_21.peg, 1068621.3.3399_21.peg, 1068621.3.4203_20.peg